Transport in Alistipes sp. CHKCI003 (metagenomic species pangenome msp_0543c)
Subsystem of Gut microbiome atlas model msp_0543c, a genome-scale metabolic model of Alistipes sp. CHKCI003 (metagenomic species pangenome msp_0543c). It holds 141 reactions.
The model file names no subsystems; reactions are grouped by the subsystem or pathway that their identifiers have in BiGG, VMH, KEGG or MetaCyc, so a group may be only a fragment of its pathway.

1. t_Cl
   Cl- [boundary] <=> Cl- [cytosol]

2. t_Sulfate
   Sulfate [boundary] <=> Sulfate [cytosol]

3. t_Cu2+
   Cu2+ [boundary] <=> Cu2+ [cytosol]

4. t_Mg
   Mg [boundary] <=> Mg [cytosol]

5. t_Ca2+
   Ca2+ [boundary] <=> Ca2+ [cytosol]

6. t_NH3
   NH3 [boundary] <=> NH3 [cytosol]

7. t_H2O
   H2O [boundary] <=> H2O [cytosol]

8. t_Biomass
   Biomass [boundary] <=> Biomass [cytosol]

9. t_Butyrate
   Butyrate [boundary] <=> Butyrate [cytosol]

10. t_D-Lactate
   D-Lactate [boundary] <=> D-Lactate [cytosol]

11. t_Formate
   Formate [boundary] <=> Formate [cytosol]

12. t_H2
   H2 [boundary] <=> H2 [cytosol]

13. t_Nitrite
   Nitrite [boundary] <=> Nitrite [cytosol]

14. t_Phosphate
   Phosphate [boundary] <=> Phosphate [cytosol]

15. t_Propionate
   Propionate [boundary] <=> Propionate [cytosol]

16. t_O2
   O2 [boundary] <=> O2 [cytosol]

17. t_D-Glucose
   D-Glucose [boundary] <=> D-Glucose [cytosol]

18. t_CO2
   CO2 [boundary] <=> CO2 [cytosol]

19. t_Acetate
   Acetate [boundary] <=> Acetate [cytosol]

20. t_Succinate
   Succinate [boundary] <=> Succinate [cytosol]

21. t_H2S
   H2S [boundary] <=> H2S [cytosol]

22. t_Fe2
   Fe2+ [boundary] <=> Fe2+ [cytosol]

23. t_fe3
   fe3 [boundary] <=> fe3 [cytosol]

24. t_Acetaldehyde
   Acetaldehyde [boundary] <=> Acetaldehyde [cytosol]

25. t_Adenosine
   Adenosine [boundary] <=> Adenosine [cytosol]

26. t_AMP
   AMP [boundary] <=> AMP [cytosol]

27. t_Amylotriose
   Amylotriose [boundary] <=> Amylotriose [cytosol]

28. t_BIOT
   BIOT [boundary] <=> BIOT [cytosol]

29. t_Choline
   Choline [boundary] <=> Choline [cytosol]

30. t_Cytidine
   Cytidine [boundary] <=> Cytidine [cytosol]

31. t_DAlanine
   D-Alanine [boundary] <=> D-Alanine [cytosol]

32. t_Deoxyadenosine
   Deoxyadenosine [boundary] <=> Deoxyadenosine [cytosol]

33. t_Deoxyguanosine
   Deoxyguanosine [boundary] <=> Deoxyguanosine [cytosol]

34. t_Deoxyinosine
   Deoxyinosine [boundary] <=> Deoxyinosine [cytosol]

35. t_Deoxyuridine
   Deoxyuridine [boundary] <=> Deoxyuridine [cytosol]

36. t_DRibose
   D-Ribose [boundary] <=> D-Ribose [cytosol]

37. t_DSerine
   D-Serine [boundary] <=> D-Serine [cytosol]

38. t_Glycerol
   Glycerol [boundary] <=> Glycerol [cytosol]

39. t_GSH
   GSH [boundary] <=> GSH [cytosol]

40. t_Guanine
   Guanine [boundary] <=> Guanine [cytosol]

41. t_H2S2O3
   H2S2O3 [boundary] <=> H2S2O3 [cytosol]

42. t_Heme
   Heme [boundary] <=> Heme [cytosol]

43. t_Homocysteine
   Homocysteine [boundary] <=> Homocysteine [cytosol]

44. t_HYXN
   HYXN [boundary] <=> HYXN [cytosol]

45. t_Inosine
   Inosine [boundary] <=> Inosine [cytosol]

46. t_LACT
   LACT [boundary] <=> LACT [cytosol]

47. t_LAlanine
   L-Alanine [boundary] <=> L-Alanine [cytosol]

48. t_LArginine
   L-Arginine [boundary] <=> L-Arginine [cytosol]

49. t_LAsparagine
   L-Asparagine [boundary] <=> L-Asparagine [cytosol]

50. t_LAspartate
   L-Aspartate [boundary] <=> L-Aspartate [cytosol]

51. t_LCysteine
   L-Cysteine [boundary] <=> L-Cysteine [cytosol]

52. t_LGlutamate
   L-Glutamate [boundary] <=> L-Glutamate [cytosol]

53. t_LGlutamine
   L-Glutamine [boundary] <=> L-Glutamine [cytosol]

54. t_LHistidine
   L-Histidine [boundary] <=> L-Histidine [cytosol]

55. t_LInositol
   L-Inositol [boundary] <=> L-Inositol [cytosol]

56. t_LIsoleucine
   L-Isoleucine [boundary] <=> L-Isoleucine [cytosol]

57. t_LLeucine
   L-Leucine [boundary] <=> L-Leucine [cytosol]

58. t_LLysine
   L-Lysine [boundary] <=> L-Lysine [cytosol]

59. t_LMethionine
   L-Methionine [boundary] <=> L-Methionine [cytosol]

60. t_LPhenylalanine
   L-Phenylalanine [boundary] <=> L-Phenylalanine [cytosol]

61. t_LThreonine
   L-Threonine [boundary] <=> L-Threonine [cytosol]

62. t_LTryptophan
   L-Tryptophan [boundary] <=> L-Tryptophan [cytosol]

63. t_LTyrosine
   L-Tyrosine [boundary] <=> L-Tyrosine [cytosol]

64. t_LValine
   L-Valine [boundary] <=> L-Valine [cytosol]

65. t_Maltose
   Maltose [boundary] <=> Maltose [cytosol]

66. t_Niacin
   Niacin [boundary] <=> Niacin [cytosol]

67. t_Ornithine
   Ornithine [boundary] <=> Ornithine [cytosol]

68. t_PPi
   PPi [boundary] <=> PPi [cytosol]

69. t_Pyridoxol
   Pyridoxol [boundary] <=> Pyridoxol [cytosol]

70. t_XAN
   XAN [boundary] <=> XAN [cytosol]

71. t_(R)3Hydroxybutanoate
   (R)-3-Hydroxybutanoate [boundary] <=> (R)-3-Hydroxybutanoate [cytosol]

72. t_5Deoxyadenosine
   5'-Deoxyadenosine [boundary] <=> 5'-Deoxyadenosine [cytosol]

73. t_Acetoacetate
   Acetoacetate [boundary] <=> Acetoacetate [cytosol]

74. t_Calomide
   Calomide [boundary] <=> Calomide [cytosol]

75. t_Carnosine
   Carnosine [boundary] <=> Carnosine [cytosol]

76. t_Cbl
   Cbl [boundary] <=> Cbl [cytosol]

77. t_CysGly
   Cys-Gly [boundary] <=> Cys-Gly [cytosol]

78. t_Glycine
   Glycine [boundary] <=> Glycine [cytosol]

79. t_Glycolaldehyde
   Glycolaldehyde [boundary] <=> Glycolaldehyde [cytosol]

80. t_LProline
   L-Proline [boundary] <=> L-Proline [cytosol]

81. t_Maltohexaose
   Maltohexaose [boundary] <=> Maltohexaose [cytosol]

82. t_Methanol
   Methanol [boundary] <=> Methanol [cytosol]

83. t_NAcetylDglucosamine
   N-Acetyl-D-glucosamine [boundary] <=> N-Acetyl-D-glucosamine [cytosol]

84. t_Putrescine
   Putrescine [boundary] <=> Putrescine [cytosol]

85. t_Pyridoxal
   Pyridoxal [boundary] <=> Pyridoxal [cytosol]

86. t_Riboflavin
   Riboflavin [boundary] <=> Riboflavin [cytosol]

87. t_Spermidine
   Spermidine [boundary] <=> Spermidine [cytosol]

88. t_Sucrose
   Sucrose [boundary] <=> Sucrose [cytosol]

89. t_Taurine
   Taurine [boundary] <=> Taurine [cytosol]

90. t_Thiamin
   Thiamin [boundary] <=> Thiamin [cytosol]

91. t_Thyminose
   Thyminose [boundary] <=> Thyminose [cytosol]

92. t_Uracil
   Uracil [boundary] <=> Uracil [cytosol]

93. t_Uridine
   Uridine [boundary] <=> Uridine [cytosol]

94. t_Mn2+
   Mn2+ [boundary] <=> Mn2+ [cytosol]

95. t_Fumarate
   Fumarate [boundary] <=> Fumarate [cytosol]

96. t_Adenine
   Adenine [boundary] <=> Adenine [cytosol]

97. t_Nicotinamide
   Nicotinamide [boundary] <=> Nicotinamide [cytosol]

98. t_Co2+
   Co2+ [boundary] <=> Co2+ [cytosol]

99. t_D-Glutamate
   D-Glutamate [boundary] <=> D-Glutamate [cytosol]

100. t_Nitrate
   Nitrate [boundary] <=> Nitrate [cytosol]

101. t_Chorismate
   Chorismate [boundary] <=> Chorismate [cytosol]

102. t_Folate
   Folate [boundary] <=> Folate [cytosol]

103. t_Siroheme
   Siroheme [boundary] <=> Siroheme [cytosol]

104. t_Menaquinone 7
   Menaquinone 7 [boundary] <=> Menaquinone 7 [cytosol]

105. NADH dehydrogenase (menaquinone-7 & 4 protons), EC 1.6.5.3
   NADH [cytosol] + 5 H+ [cytosol] + Menaquinone 7 [cytosol] => NAD [cytosol] + mql7 [cytosol] + 4 H+ [extracellularC]

106. NADH dehydrogenase (Menaquinone 7 & 2 protons)
   NADH [cytosol] + 3 H+ [cytosol] + Menaquinone 7 [cytosol] => NAD [cytosol] + mql7 [cytosol] + 2 H+ [extracellularC]

107. t_2-Demethylmenaquinone 8
   2-Demethylmenaquinone 8 [boundary] <=> 2-Demethylmenaquinone 8 [cytosol]

108. NADH dehydrogenase (demethylmenaquinone-8 & 3 protons) (periplasm), EC 1.6.5.3
   NADH [cytosol] + 2-Demethylmenaquinone 8 [cytosol] + H+ [extracellularC] => NAD [cytosol] + 2-Demethylmenaquinol 8 [cytosol]

109. NADH dehydrogenase (demethylmenaquinone-8 & 2.8 protons), EC 1.6.5.3
   NADH [cytosol] + 3.8 H+ [cytosol] + 2-Demethylmenaquinone 8 [cytosol] => NAD [cytosol] + 2-Demethylmenaquinol 8 [cytosol] + 2.8 H+ [extracellularC]

110. t_Menaquinone 8
   Menaquinone 8 [boundary] <=> Menaquinone 8 [cytosol]

111. NADH dehydrogenase (menaquinone-8 & 3 protons) (periplasm), EC 1.6.5.3
   NADH [cytosol] + 4 H+ [cytosol] + Menaquinone 8 [cytosol] => NAD [cytosol] + Menaquinol 8 [cytosol] + 3 H+ [extracellularC]

112. NADH dehydrogenase (menaquinone-8 & 2 protons), EC 1.6.5.3
   NADH [cytosol] + 3 H+ [cytosol] + Menaquinone 8 [cytosol] => NAD [cytosol] + Menaquinol 8 [cytosol] + 2 H+ [extracellularC]

113. t_Ubiquinone-8
   Ubiquinone-8 [boundary] <=> Ubiquinone-8 [cytosol]

114. t_2-Oxobutyrate
   2-Oxobutyrate [boundary] <=> 2-Oxobutyrate [cytosol]

115. t_3MOP
   3MOP [boundary] <=> 3MOP [cytosol]

116. t_ABEE
   ABEE [boundary] <=> ABEE [cytosol]

117. t_Glycerol-3-phosphate
   Glycerol-3-phosphate [boundary] <=> Glycerol-3-phosphate [cytosol]

118. t_H+
   H+ [boundary] <=> H+ [cytosol]

119. t_indol
   indol [boundary] <=> indol [cytosol]

120. t_Nicotinamide ribonucleotide
   Nicotinamide ribonucleotide [boundary] <=> Nicotinamide ribonucleotide [cytosol]

121. t_PAN
   PAN [boundary] <=> PAN [cytosol]

122. t_Pyridoxal phosphate
   Pyridoxal phosphate [boundary] <=> Pyridoxal phosphate [cytosol]

123. t_Zn2+
   Zn2+ [boundary] <=> Zn2+ [cytosol]

124. t_1,2-Diacyl-sn-glycerol dioctadecanoyl
   1,2-Diacyl-sn-glycerol dioctadecanoyl [boundary] <=> 1,2-Diacyl-sn-glycerol dioctadecanoyl [cytosol]

125. t_meso-2,6-Diaminopimelate
   meso-2,6-Diaminopimelate [boundary] <=> meso-2,6-Diaminopimelate [cytosol]

126. t_L-Serine
   L-Serine [boundary] <=> L-Serine [cytosol]

127. t_D-Fructose
   D-Fructose [boundary] <=> D-Fructose [cytosol]

128. t_beta D-Galactose
   beta D-Galactose [boundary] <=> beta D-Galactose [cytosol]

129. t_L-Fucose
   L-Fucose [boundary] <=> L-Fucose [cytosol]

130. t_Starch
   Starch [boundary] <=> Starch [cytosol]

131. t_octanoate
   octanoate [boundary] <=> octanoate [cytosol]

132. t_Amylose
   Amylose [boundary] <=> Amylose [cytosol]

133. t_Isovaleric_acid
   Isovaleric acid [boundary] <=> Isovaleric acid [cytosol]

134. t_H2O2
   H2O2 [boundary] <=> H2O2 [cytosol]

135. t_Nitric_oxide
   NO [boundary] <=> NO [cytosol]

136. NADH dehydrogenase (ubiquinone-8 & 3 protons) (periplasm), EC 1.6.5.3
   NADH [cytosol] + 4 H+ [cytosol] + Ubiquinone-8 [cytosol] => NAD [cytosol] + Ubiquinol-8 [cytosol] + 3 H+ [extracellularC]

137. NADH:ubiquinone oxidoreductase, EC 1.6.5.3, 1.6.99.3
   QH2 [cytosol] => Q [cytosol] + 2 H+ [extracellularC]

138. NADH dehydrogenase (ubiquinone-8 & 4 protons), EC 1.6.5.3
   NADH [cytosol] + 5 H+ [cytosol] + Ubiquinone-8 [cytosol] => NAD [cytosol] + Ubiquinol-8 [cytosol] + 4 H+ [extracellularC]

139. NADH dehydrogenase (methylmenaquinone-7 & 4 protons), EC 1.6.5.3
   NADH [cytosol] + 5 H+ [cytosol] + methylmenaquinone 7 [cytosol] => NAD [cytosol] + methymenaquinol 7 [cytosol] + 4 H+ [extracellularC]

140. NADH dehydrogenase (ubiquinone-8 & 3.5 protons), EC 1.6.5.3
   NADH [cytosol] + 4.5 H+ [cytosol] + Ubiquinone-8 [cytosol] => NAD [cytosol] + Ubiquinol-8 [cytosol] + 3.5 H+ [extracellularC]

141. t_Sulfite
   Sulfite [boundary] <=> Sulfite [cytosol]